De Novo Triacylglycerol Biosynthesis TG(18:0/18:1(9Z)/22:5(7Z,10Z,13Z,16Z,19Z)) (SMP0065862, PW066872)

Organism: Mus musculus
Category: Metabolic

Reactions
1. NADH + Dihydroxyacetone phosphate + Hydrogen Ion => NAD + Glycerol 3-phosphate; enzyme: Glycerol-3-phosphate dehydrogenase [NAD(+)], cytoplasmic (Gpd1)
2. Stearoyl-CoA + Glycerol 3-phosphate => Coenzyme A + LPA(18:0/0:0); enzyme: Glycerol-3-phosphate acyltransferase 1, mitochondrial (Gpam)
3. Transport: LPA(18:0/0:0) [Mitochondrial Outer Membrane] => LPA(18:0/0:0) [Endoplasmic Reticulum Membrane]
4. LPA(18:0/0:0) + Oleoyl-CoA => Coenzyme A + PA(18:0/18:1(9Z)); enzyme: 1-acyl-sn-glycerol-3-phosphate acyltransferase beta (Agpat2)
5. Water + PA(18:0/18:1(9Z)) => DG(18:0/18:1(9Z)/0:0) + Phosphate; enzyme: Phosphatidate phosphatase LPIN1 (Lpin1)
6. Clupanodonoyl-CoA + DG(18:0/18:1(9Z)/0:0) => Coenzyme A + TG(18:0/18:1(9Z)/22:5(7Z,10Z,13Z,16Z,19Z)); enzyme: Diacylglycerol O-acyltransferase 1 (Dgat1)

Linked pathways
Glycolysis via Dihydroxyacetone phosphate

Proteins
Diacylglycerol O-acyltransferase 1 (Dgat1, Q9Z2A7); Glycerol-3-phosphate acyltransferase 1, mitochondrial (Gpam, Q61586); Phosphatidate phosphatase LPIN1 (Lpin1, Q91ZP3); 1-acyl-sn-glycerol-3-phosphate acyltransferase beta (Agpat2, Q8K3K7); Glycerol-3-phosphate dehydrogenase [NAD(+)], cytoplasmic (Gpd1, P13707)

Metabolites
Clupanodonoyl-CoA; Coenzyme A; DG(18:0/18:1(9Z)/0:0); Dihydroxyacetone phosphate; Glycerol 3-phosphate; Hydrogen Ion; LPA(18:0/0:0); NAD; NADH; Oleoyl-CoA; PA(18:0/18:1(9Z)); Phosphate; Stearoyl-CoA; TG(18:0/18:1(9Z)/22:5(7Z,10Z,13Z,16Z,19Z)); Water

Summary
A triglyceride (TG, triacylglycerol, TAG, or triacylglyceride) is an ester derived from glycerol and three fatty acids. Triglycerides are the main constituents of body fat in humans and other animals, as well as vegetable fat. They are also present in the blood to enable the bidirectional transference of adipose fat and blood glucose from the liver, and are a major component of human skin oils (Wikipedia). De novo biosynthesis of triglycerides is also known as the phosphatidic acid pathway, and it is mainly associated with the liver and adipose tissue. All membrane-localized enzymes are coloured dark green in the image. First, dihydroxyacetone phosphate (or glycerone phosphate) from glycolysis is used by the cytosolic enzyme glycerol-3-phosphate dehydrogenase [NAD(+)] to synthesize sn-glycerol 3-phosphate. Second, the mitochondrial outer membrane enzyme glycerol-3-phosphate acyltransferase esterifies an acyl-group to the sn-1 position of sn-glycerol 3-phosphate to form 1-acyl-sn-glycerol 3-phosphate (lysophosphatidic acid or LPA). The next three steps are localized to the endoplasmic reticulum membrane. The enzyme 1-acyl-sn-glycerol-3-phosphate acyltransferase converts LPA into phosphatidic acid (1,2-diacyl-sn-glycerol 3-phosphate) by esterifying an acyl-group to the sn-2 position of the glycerol backbone. Next, magnesium-dependent phosphatidate phosphatase catalyzes the conversion of phosphatidic acid into diacylglycerol. Last, the enzyme diacylglycerol O-acyltransferase synthesizes triacylglycerol from diacylglycerol and a fatty acyl-CoA.